One subsystem of EromaleaeSJ2008 (maureencarey/paradigm), a genome-scale metabolic model of an organism or community that the file does not name: 20 reactions and 23 genes.
The model file names no subsystems; reactions are grouped by the subsystem or pathway that their identifiers have in BiGG, VMH, KEGG or MetaCyc, so a group may be only a fragment of its pathway.

1. Alanyl-tRNA synthetase, EC 6.1.1.7
   L-Alanine + ATP + TRNA(Ala) -> L-Alanyl-tRNA(Ala) + AMP + Diphosphate  (cytosol)
   Genes: EROM_021400-t26_1-p1
   MetaNetX MNXR95701

2. Arginyl-tRNA synthetase, EC 6.1.1.19
   L-Arginine + ATP + TRNA(Arg) -> AMP + L-Arginyl-tRNA(Arg) + Diphosphate  (cytosol)
   Genes: EROM_080480-t26_1-p1
   KEGG R03646; MetaNetX MNXR95950

3. Aspartyl-tRNA synthetase, EC 6.1.1.23, 6.1.1.12
   L-Aspartate + ATP + TRNA(Asp) -> AMP + L-Aspartyl-tRNA(Asp) + Diphosphate  (cytosol)
   Genes: EROM_060720-t26_1-p1 or EROM_060730-t26_1-p1
   KEGG R05577; MetaNetX MNXR96101

4. Lysyl-tRNA synthetase, EC 6.1.1.6
   ATP + L-Lysine + TRNA(Lys) -> AMP + L-Lysine-tRNA (Lys) + Diphosphate  (cytosol)
   Genes: EROM_040520-t26_1-p1
   KEGG R03658; MetaNetX MNXR101264

5. Valyl-tRNA synthetase, EC 6.1.1.9
   ATP + TRNA(Val) + L-Valine -> AMP + Diphosphate + L-Valyl-tRNA(Val)  (cytosol)
   Genes: EROM_041120-t26_1-p1 or EROM_060190-t26_1-p1
   KEGG R03665; MetaNetX MNXR105186

6. Phenylalanyl-tRNA synthetase, EC 6.1.1.20
   ATP + L-Phenylalanine + TRNA(Phe) -> AMP + L-Phenylalanyl-tRNA(Phe) + Diphosphate  (cytosol)
   Genes: (EROM_040840-t26_1-p1 and EROM_071580-t26_1-p1) or EROM_040840-t26_1-p1 or EROM_071580-t26_1-p1
   KEGG R03660; MetaNetX MNXR102634

7. Cysteinyl-tRNA synthetase, EC 6.1.1.15, 6.1.1.16
   ATP + L-Cysteine + TRNA(Cys) -> AMP + L-Cysteinyl-tRNA(Cys) + Diphosphate  (cytosol)
   Genes: EROM_080410-t26_1-p1
   KEGG R03650; MetaNetX MNXR97018

8. Leucyl-tRNA synthetase, EC 6.1.1.4
   ATP + L-Leucine + TRNA(Leu) -> AMP + L-Leucyl-tRNA(Leu) + Diphosphate  (cytosol)
   Genes: EROM_060190-t26_1-p1
   KEGG R03657; MetaNetX MNXR101053

9. Methionyl-tRNA synthetase, EC 6.1.1.10
   ATP + L-Methionine + TRNA(Met) -> AMP + L-Methionyl-tRNA (Met) + Diphosphate  (cytosol)
   Genes: EROM_041540-t26_1-p1 or EROM_110760-t26_1-p1
   KEGG R03659; MetaNetX MNXR101488

10. Threonyl-tRNA synthetase, EC 6.1.1.3
   ATP + L-Threonine + TRNA(Thr) -> AMP + Diphosphate + L-Threonyl-tRNA(Thr)  (cytosol)
   Genes: EROM_021270-t26_1-p1 or EROM_071490-t26_1-p1
   KEGG R03663; MetaNetX MNXR104848

11. Tryptophanyl-tRNA synthetase, EC 6.1.1.2
   ATP + TRNA(Trp) + L-Tryptophan -> AMP + Diphosphate + L-Tryptophanyl-tRNA(Trp)  (cytosol)
   Genes: EROM_110390-t26_1-p1
   KEGG R03664; MetaNetX MNXR104948

12. Asparaginyl-tRNA synthetase, EC 6.1.1.22
   L-Asparagine + ATP + TRNA Asn C10H17O10PR2 -> AMP + L-Asparaginyl-tRNA(Asn) + Diphosphate  (cytosol)
   Genes: EROM_091670-t26_1-p1
   KEGG R03648; MetaNetX MNXR96064

13. Glutaminyl-tRNA synthetase, EC 6.1.1.18
   ATP + L-Glutamine + TRNA(Gln) -> AMP + L-Glutaminyl-tRNA(Gln) + Diphosphate  (cytosol)
   Genes: EROM_021120-t26_1-p1 or EROM_101350-t26_1-p1
   KEGG R03652; MetaNetX MNXR100257

14. Glycyl-tRNA synthetase, EC 6.1.1.14
   ATP + Glycine + TRNA(Gly) -> AMP + Glycyl-tRNA(Gly) + Diphosphate  (cytosol)
   Genes: EROM_101690-t26_1-p1
   KEGG R03654; MetaNetX MNXR100365

15. Histidyl-tRNA synthetase, EC 6.1.1.21
   ATP + L-Histidine + TRNA(His) -> AMP + L-Histidyl-tRNA(His) + Diphosphate  (cytosol)
   Genes: EROM_060560-t26_1-p1
   KEGG R03655; MetaNetX MNXR100643

16. Isoleucyl-tRNA synthetase, EC 6.1.1.5
   ATP + L-Isoleucine + TRNA(Ile) -> AMP + L-Isoleucyl-tRNA(Ile) + Diphosphate  (cytosol)
   Genes: EROM_110980-t26_1-p1
   KEGG R03656; MetaNetX MNXR100820

17. Prolyl-tRNA synthetase, EC 6.1.1.15
   ATP + L-Proline + TRNA(Pro) -> AMP + Diphosphate + L-Prolyl-tRNA(Pro)  (cytosol)
   Genes: EROM_021270-t26_1-p1
   KEGG R03661; MetaNetX MNXR103208

18. Seryl-tRNA synthetase, EC 6.1.1.11
   ATP + L-Serine + TRNA(Ser) -> AMP + Diphosphate + L-Seryl-tRNA(Ser)  (cytosol)
   Genes: EROM_040690-t26_1-p1
   KEGG R03662; MetaNetX MNXR104350

19. Tyrosyl-tRNA synthetase, EC 6.1.1.1
   ATP + TRNA(Tyr) + L-Tyrosine -> AMP + Diphosphate + L-Tyrosyl-tRNA(Tyr)  (cytosol)
   Genes: EROM_051150-t26_1-p1
   KEGG R02918; MetaNetX MNXR105001

20. Seryl-tRNA synthetase (selenocystein), EC 6.1.1.11
   ATP + L-Serine + TRNA(SeCys) -> AMP + Diphosphate + L-Seryl-tRNA(Sec)  (cytosol)
   MetaNetX MNXR104309

Genes: EROM_021400-t26_1-p1, EROM_080480-t26_1-p1, EROM_060720-t26_1-p1, EROM_060730-t26_1-p1, EROM_040520-t26_1-p1, EROM_041120-t26_1-p1, EROM_060190-t26_1-p1, EROM_040840-t26_1-p1, EROM_071580-t26_1-p1, EROM_080410-t26_1-p1, EROM_041540-t26_1-p1, EROM_110760-t26_1-p1, EROM_021270-t26_1-p1, EROM_071490-t26_1-p1, EROM_110390-t26_1-p1, EROM_091670-t26_1-p1, EROM_021120-t26_1-p1, EROM_101350-t26_1-p1, EROM_101690-t26_1-p1, EROM_060560-t26_1-p1, EROM_110980-t26_1-p1, EROM_040690-t26_1-p1, EROM_051150-t26_1-p1

Subsystem: tRNA charging